SRR9220579.asm1 (Gibbons-Lab/2021_microbiome_course_data): PEP-dependent transporter
Organism: an organism or community that the file does not name
5 reactions and 15 genes.
The model file names no subsystems; reactions are grouped by the subsystem or pathway that their identifiers have in BiGG, VMH, KEGG or MetaCyc, so a group may be only a fragment of its pathway.

1. CELLBpts_2
   Cellobiose [extracellular space] + 2 H+ [cytosol] + Phosphoenolpyruvate [cytosol] => Cellobiose 6 phosphate C12H21O14P [cytosol] + Pyruvate [cytosol]
   Genes: k141_1322_8 or (k141_1322_8 and k141_1322_9) or (k141_1322_7 and k141_697_91 and k141_697_92) or (k141_1322_8 and k141_697_91 and k141_697_93)

2. DACHpts
   Diacetylchitobiose [extracellular space] + Phosphoenolpyruvate [cytosol] => Diacetylchitobiose-6-phosphate [cytosol] + Pyruvate [cytosol]
   Genes: k141_1322_9 and k141_697_92 and k141_697_93

3. GLCADpts
   Alpha D-glucose [extracellular space] + Phosphoenolpyruvate [cytosol] => Alpha-D-glucose 6 phosphate [cytosol] + Pyruvate [cytosol]
   Genes: k141_1128_44 or k141_738_22 or (k141_1584_60 and k141_645_14) or (k141_645_14 and k141_738_22)

4. D-sorbitol transport via PEP:Pyr PTS
   Phosphoenolpyruvate [cytosol] + D-Sorbitol [extracellular space] => Pyruvate [cytosol] + D-Sorbitol 6-phosphate [cytosol]
   Genes: k141_645_13 or (k141_731_43 and k141_731_44) or (k141_731_42 and k141_731_43 and k141_731_44)

5. TGTpts
   Phosphoenolpyruvate [cytosol] + Tagatose [extracellular space] => Pyruvate [cytosol] + D-Tagatose 6-phosphate [cytosol]
   Genes: k141_1398_5